Glyoxylate Metabolism in Escherichia coli str. K-12 substr. MG1655
Subsystem of m9-EX_glc__D_e10.0-deletion_crpContext_Model (extrevaro/e-merlin), a genome-scale metabolic model of Escherichia coli str. K-12 substr. MG1655. It holds 4 reactions and 4 genes.
The model file names no subsystems; reactions are grouped by the subsystem or pathway that their identifiers have in BiGG, VMH, KEGG or MetaCyc, so a group may be only a fragment of its pathway.

1. Glyoxalate carboligase, EC 4.1.1.47
   2 Glyoxylate + H+ -> 2-Hydroxy-3-oxopropanoate + CO2  (cytosol)
   Genes: gcl

2. Glycerate kinase, EC 2.7.1.31
   ATP C10H12N5O13P3 + (R)-Glycerate -> 3-Phospho-D-glycerate + ADP C10H12N5O10P2 + H+  (cytosol)
   Genes: glxK

3. Glycolate dehydrogenase (NAD), EC 1.1.1.26, 1.1.1.29, 1.1.1.79
   Glyoxylate + H+ + Nicotinamide adenine dinucleotide - reduced -> Glycolate C2H3O3 + Nicotinamide adenine dinucleotide  (cytosol)
   Genes: ghrA or ghrB

4. Glycolate dehydrogenase (NADP), EC 1.1.1.79
   Glyoxylate + H+ + Nicotinamide adenine dinucleotide phosphate - reduced -> Glycolate C2H3O3 + Nicotinamide adenine dinucleotide phosphate  (cytosol)
   Genes: ghrA or ghrB